output_pathwaytools_UTI89 (PaulineGHG/aucomana): ketogluconate metabolism
Organism: an organism or community that the file does not name
3 reactions and 5 genes.

- 2-keto-D-gluconate + NADPH + H+ => D-gluconate + NADP+ in the cytosol. putative dehydrogenase, encoded by UTI89_C4093.
- 2-keto-D-gluconate + NADP+ <=> H+ + NADPH + 2,5-didehydro-D-gluconate in the cytosol. 2,5-diketo-D-gluconic acid reductase B, encoded by (UTI89_C0226) or (UTI89_C3432) or (UTI89_C0323) or (UTI89_C0320).
- 2,5-didehydro-D-gluconate + NADPH + H+ => 2-keto-L-gulonate + NADP+ in the cytosol. bifunctional beta-keto ester reductase/2,5-diketo-D-gluconate reductase A, encoded by UTI89_C3432.